Alanine, aspartate and glutamate metabolism in Cetobacterium somerae ATCC BAA-474
Subsystem of 1319815.3 (emmamglass/ProbioticsAndWomensHealth), a genome-scale metabolic model of Cetobacterium somerae ATCC BAA-474. It holds 16 reactions and 26 genes.
The model file names no subsystems; reactions are grouped by the subsystem or pathway that their identifiers have in BiGG, VMH, KEGG or MetaCyc, so a group may be only a fragment of its pathway.
Gene identifiers with a prefix, such as pcl:Pcal_1612, appear to be sequence matches in KEGG and can belong to other species.

reaction | equation | compartment | EC | gene rule | PMID
rxn32557_c: Alanine--Glyoxylate Aminotransferase | L-Alanine + Glyoxalate <-> Pyruvate + Glycine | cytosol | 2.6.1.44 | pcl:Pcal_1612 | -
rxn27889_c: GOGAT | NADP + 2 L-Glutamate <-> NADPH + L-Glutamine + 2-Oxoglutarate + H+ | cytosol | 1.4.1.13 | bse:Bsel_3281 or bbev:BBEV_0058 or cpr:CPR_2463 | -
rxn27887_c: Glutamate Dehydrogenase 2 | H2O + NADP + L-Glutamate <-> NADPH + NH3 + 2-Oxoglutarate + H+ | cytosol | 1.4.1.3, 1.4.1.4 | bse:Bsel_3281 or bbev:BBEV_0058 or cpr:CPR_2463 | -
rxn30355_c: 2-oxoglutarate-glutamate aminotransferase | L-Aspartate + 2-Oxoglutarate <-> Oxaloacetate + L-Glutamate | cytosol | 2.6.1.1 | cdrk:B9W14_09070 or tsh:Tsac_1857 or fva:FV113G1_10970 | -
rxn32371_c: Glucosamine--Fructose-6-Phosphate Aminotransferase (Isomerizing) | L-Glutamine + D-fructose-6-phosphate <-> L-Glutamate + D-Glucosamine phosphate | cytosol | 2.6.1.16 | lfb:C1X05_09295 or hhe:HH_0854 or ipo:Ilyop_1255 | -
rxn34786_c: GLUDC | L-Glutamate + H+ -> GABA + CO2 | cytosol | 4.1.1.15 | hhm:BN341_12330 | -
rxn27867_c: Gaba Transaminase | 2-Oxoglutarate + GABA <-> 4-Oxobutanoate + L-Glutamate | cytosol | 2.6.1.19 | pdh:B9T62_17290 | -
rxn19836_c: Glutamate-Ammonia Ligase | ATP + NH3 + L-Glutamate -> ADP + Phosphate + L-Glutamine + H+ | cytosol | 6.3.1.2 | fmo:C4N19_05110 | -
rxn30680_c: GLUN | H2O + L-Glutamine -> NH3 + L-Glutamate | cytosol | 3.5.1.2, 3.5.1.38, 6.3.5.4 | fva:FV113G1_24590 or ful:C4N20_00835 or ipo:Ilyop_2381 or fva:FV113G1_30810 or fnf:BSQ88_10005 | -
rxn00340_c: L-Aspartate:ammonia ligase (AMP-forming) | ATP + NH3 + L-Aspartate -> L-Asparagine + PPi + AMP + 2 H+ | cytosol | 6.3.1.1, 6.3.5.4 | fva:FV113G1_16560 | -
rxn30618_c: ASNN | H2O + L-Asparagine -> NH3 + L-Aspartate | cytosol | 3.5.1.1, 3.5.1.38 | ftn:FTN_0588 or fva:FV113G1_18690 | -
rxn00348_c: Aspartate Racemase | L-Aspartate <-> D-Aspartate | cytosol | 5.1.1.13 | psor:RSJ16_09720 | -
rxn27717_c: ARGSS | Citrulline + ATP + L-Aspartate -> L-Argininosuccinate + PPi + AMP + 2 H+ | cytosol | 6.3.4.5 | ful:C4N20_01650 | -
rxn27716_c: 2-(Nomega-L-arginino)succinate arginine-lyase (fumarate-forming) | L-Argininosuccinate <-> L-Arginine + Fumarate | cytosol | 4.3.2.1 | fmo:C4N19_03170 | -
rxn00347_c: L-Aspartate ammonia-lyase | L-Aspartate <-> NH3 + Fumarate | cytosol | 3.5.1.38, 4.3.1.1 | fva:FV113G1_18700 | -
rxn00279_c: L-Aspartate 4-Carboxy-Lyase (L-Alanine-Forming) | L-Aspartate + H+ -> CO2 + L-Alanine | cytosol | 4.1.1.12 | sja:SJ2017_0934 | -

Genes: pcl:Pcal_1612, bse:Bsel_3281, bbev:BBEV_0058, cpr:CPR_2463, cdrk:B9W14_09070, tsh:Tsac_1857, fva:FV113G1_10970, lfb:C1X05_09295, hhe:HH_0854, ipo:Ilyop_1255, fva:FV113G1_16560, ftn:FTN_0588, fva:FV113G1_18690, psor:RSJ16_09720, ful:C4N20_01650, hhm:BN341_12330, sja:SJ2017_0934, fva:FV113G1_24590, ful:C4N20_00835, ipo:Ilyop_2381, fva:FV113G1_30810, fnf:BSQ88_10005, fmo:C4N19_03170, fva:FV113G1_18700, fmo:C4N19_05110, pdh:B9T62_17290